2015_07_07_model (marichards/methanococcus): Pyruvate metabolism
Organism: an organism or community that the file does not name
5 reactions and 11 genes.
The model file names no subsystems; reactions are grouped by the subsystem or pathway that their identifiers have in BiGG, VMH, KEGG or MetaCyc, so a group may be only a fragment of its pathway.

1. ATP:pyruvate,water phosphotransferase, EC 2.7.9.2
   H2O + ATP + Pyruvate -> H + Phosphate + Phosphoenolpyruvate + AMP  (cytosol)
   Genes: mmp1094

2. Acetyl-CoA:formate C-acetyltransferase, EC 2.3.1.54
   CoA + Pyruvate -> Acetyl-CoA + Formate  (cytosol)
   Genes: mmp0580

3. Acetyl-CoA synthase, EC 6.2.1.1
   CoA + 5-Methyl-H4MPT + 0.5 H2 + CO <-> H + Acetyl-CoA + H4MPT  (cytosol)
   Genes: mmp0979 and mmp0980 and mmp0981 and mmp0982 and mmp0983 and mmp0984 and mmp0985

4. (S)-Malate:NADP+ oxidoreductase, EC 1.1.1.82
   H + NADPH + Oxaloacetate -> NADP + L-Malate  (cytosol)
   Genes: mmp0645

5. (S)-lactaldehyde:NAD+ oxidoreductase, EC 1.2.1.21, 1.2.1.22
   H2O + NAD + L-Lactaldehyde <-> 2 H + NADH + L-Lactate  (cytosol)
   Genes: mmp1487

Genes: mmp1094, mmp0580, mmp0645, mmp1487, mmp0979, mmp0980, mmp0981, mmp0982, mmp0983, mmp0984, mmp0985